Folate biosynthesis in an organism or community that the file does not name
Subsystem of finalModels (diCenzo-GC/S_meliloti_pSymA_swapping), a genome-scale metabolic model of an organism or community that the file does not name. It holds 13 reactions and 12 genes.
The model file names no subsystems; reactions are grouped by the subsystem or pathway that their identifiers have in BiGG, VMH, KEGG or MetaCyc, so a group may be only a fragment of its pathway.

reaction | equation | compartment | EC | gene rule | PMID
GTP 7,8-8,9-dihydrolase | H2O + GTP -> Formamidopyrimidine nucleoside triphosphate | cytosol | 3.5.4.16 | smc01005 or (smc01005) | -
Formamidopyrimidine nucleoside triphosphate 7,8-8,9-dihydrolase | H2O + Formamidopyrimidine nucleoside triphosphate <-> H+ + Formate + 2,5-Diaminopyrimidine nucleoside triphosphate | cytosol | 3.5.4.16 | smc01005 or (smc01005) | -
GTP 7,8-8,9-dihydrolase | 2,5-Diaminopyrimidine nucleoside triphosphate <-> 2,5-Diamino-6-(5'-triphosphoryl-3',4'-trihydroxy-2'-oxopentyl)- amino-4-oxopyrimidine | cytosol | 3.5.4.16 | smc01005 or (smc01005) | -
2-Amino-4-hydroxy-6-(erythro-1,2,3-trihydroxypropyl) | 2,5-Diamino-6-(5'-triphosphoryl-3',4'-trihydroxy-2'-oxopentyl)- amino-4-oxopyrimidine -> H2O + 7,8-Dihydroneopterin 3'-triphosphate | cytosol | 3.5.4.16 | smc01005 or (smc01005) | -
2-Amino-4-hydroxy-6-(erythro-1,2,3-trihydroxypropyl) | 3 H2O + 7,8-Dihydroneopterin 3'-triphosphate -> 3 H+ + 3 Phosphate + Dihydroneopterin | cytosol | 3.1.3.1 | (smc01907 or smc03108) or ((smc01907 or smc03108) or (Annotated_BL225C.CDS.12810 or Annotated_BL225C.CDS.6990)) | -
2-Amino-4-hydroxy-6-(D-erythro-1,2,3-trihydroxypropyl)-7,8- | Dihydroneopterin <-> Glycolaldehyde + 6-hydroxymethyl dihydropterin | cytosol | 4.1.2.25 | smc00463 or (smc00463) | -
2-Amino-4-hydroxy-6-hydroxymethyl-7,8-dihydropteridine:4- | ABEE + 6-hydroxymethyl dihydropterin <-> H2O + Dihydropteroate | cytosol | 2.5.1.15 | smc00462 or (smc00462) | -
7,8-dihydropteroate:L-glutamate ligase (ADP-forming) | ATP + L-Glutamate + Dihydropteroate -> H+ + Phosphate + ADP + Dihydrofolate | cytosol | 6.3.2.12, 6.3.2.17 | (smc02763 and smc02763) or ((smc02763 and smc02763)) | -
ATP:2-amino-4-hydroxy-6-hydroxymethyl-7,8-dihydropteridine | ATP + 6-hydroxymethyl dihydropterin <-> AMP + 2-Amino-4-hydroxy-6-hydroxymethyl-7-8-dihydropteridinediphosphate | cytosol | 2.7.6.3 | smc00465 or (smc00465) | -
2-Amino-4-hydroxy-6-hydroxymethyl-7,8-dihydropteridine- | ABEE + 2-Amino-4-hydroxy-6-hydroxymethyl-7-8-dihydropteridinediphosphate -> PPi + Dihydropteroate | cytosol | 2.5.1.15 | smc00462 or (smc00462) | -
chorismate:L-glutamine aminotransferase | L-Glutamine + Chorismate <-> L-Glutamate + ADC | cytosol | 2.6.1.85 | (smc04013 or smc02725 or smc02725) or ((smc04013 or smc02725 or smc02725)) | -
Tetrahydrofolate:L-glutamate gamma-ligase (ADP-forming) | Tetrahydrofolate + ATP + L-Glutamate -> H+ + Phosphate + ADP + THF-L-glutamate | cytosol | 6.3.2.17 | (smc02763 and smc02763) or ((smc02763 and smc02763)) | -
4-amino-4-deoxychorismate pyruvate-lyase | ADC -> H+ + Pyruvate + ABEE | cytosol | 4.1.3.38 | smc04014 or (smc04014) | -

Genes: smc01005, smc02763, smc04013, smc02725, smc00462, smc00465, smc00463, smc01907, smc03108, Annotated_BL225C.CDS.12810, Annotated_BL225C.CDS.6990, smc04014